# Metabolic pathways - Buceros rhinoceros silvestris (rhinoceros hornbill) (part 7 of 11)
KEGG pathway brhi01100
Organism: Buceros rhinoceros silvestris (rhinoceros hornbill) (Eukaryotes > Animals > Birds > other Telluraves)
Derived from the reference map by orthology, which does not show that the pathway is active here.

Further reactions
  Desmosterol <=> Cholesterol. Cholesterol + NADP+ <=> Desmosterol + H+ + NADPH (R01457, EC 1.3.1.72). Catalysed by Delta24-sterol reductase: DHCR24.
  7-Dehydrodesmosterol <=> 7-Dehydrocholesterol. 7-Dehydrodesmosterol + NADPH + H+ <=> 7-Dehydrocholesterol + NADP+ (R07507, EC 1.3.1.72). Catalysed by Delta24-sterol reductase: DHCR24.
  Lathosterol <=> 5alpha-Cholesta-7,24-dien-3beta-ol. Lathosterol + NADP+ <=> 5alpha-Cholesta-7,24-dien-3beta-ol + NADPH + H+ (R05703, EC 1.3.1.72). Catalysed by Delta24-sterol reductase: DHCR24.
  2-Methylpropanoyl-CoA <=> 2-Methylprop-2-enoyl-CoA. 2-Methylpropanoyl-CoA + Acceptor <=> 2-Methylprop-2-enoyl-CoA + Reduced acceptor (R02661, EC 1.3.8.1, 1.3.8.5, 1.3.8.7, 1.3.99.-). Catalysed by butyryl-CoA dehydrogenase: ACADS; acyl-CoA dehydrogenase: ACADM; short-chain 2-methylacyl-CoA dehydrogenase: ACADSB; isobutyryl-CoA dehydrogenase: ACAD8 (104494198).
  2-Methylprop-2-enoyl-CoA <=> (S)-3-Hydroxyisobutyryl-CoA. 2-Methylprop-2-enoyl-CoA + H2O <=> (S)-3-Hydroxyisobutyryl-CoA (R04224, EC 4.2.1.17). Catalysed by enoyl-CoA hydratase: ECHS1; enoyl-CoA hydratase / 3-hydroxyacyl-CoA dehydrogenase / 3,2-trans-enoyl-CoA isomerase: EHHADH; enoyl-CoA hydratase / long-chain 3-hydroxyacyl-CoA dehydrogenase: HADHA.
  (S)-3-Hydroxyisobutyryl-CoA <=> (S)-3-Hydroxyisobutyrate. (S)-3-Hydroxyisobutyryl-CoA + H2O <=> CoA + (S)-3-Hydroxyisobutyrate (R05064, EC 3.1.2.4). Catalysed by 3-hydroxyisobutyryl-CoA hydrolase: HIBCH.
  (S)-3-Hydroxyisobutyrate <=> (S)-Methylmalonate semialdehyde. (S)-3-Hydroxyisobutyrate + NAD+ <=> (S)-Methylmalonate semialdehyde + NADH + H+ (R05066, EC 1.1.1.31). Catalysed by 3-hydroxyisobutyrate dehydrogenase: 104496170.
  (S)-Methylmalonate semialdehyde <=> Propanoyl-CoA. (S)-Methylmalonate semialdehyde + CoA + NAD+ <=> Propanoyl-CoA + CO2 + NADH + H+ (R00935, EC 1.2.1.27). Catalysed by malonate-semialdehyde dehydrogenase (acetylating) / methylmalonate-semialdehyde dehydrogenase: ALDH6A1.
  (S)-Methylmalonate semialdehyde <=> Methylmalonate. (S)-Methylmalonate semialdehyde + NAD+ + H2O <=> Methylmalonate + NADH + H+ (R03869, EC 1.2.1.3). Catalysed by aldehyde dehydrogenase (NAD+): ALDH2, ALDH3A2; aldehyde dehydrogenase family 9 member A1: ALDH9A1.
  (S)-Methylmalonate semialdehyde <=> L-3-Aminoisobutanoate. L-3-Aminoisobutanoate + 2-Oxoglutarate <=> (S)-Methylmalonate semialdehyde + L-Glutamate (R04188, EC 2.6.1.22). Catalysed by 4-aminobutyrate aminotransferase / (S)-3-amino-2-methylpropionate transaminase: ABAT.
  2-Methylpropanoyl-CoA <=> [Dihydrolipoyllysine-residue (2-methylpropanoyl)transferase] S-(2-methylpropanoyl)dihydrolipoyllysine. 2-Methylpropanoyl-CoA + Enzyme N6-(dihydrolipoyl)lysine <=> CoA + [Dihydrolipoyllysine-residue (2-methylpropanoyl)transferase] S-(2-methylpropanoyl)dihydrolipoyllysine (R02662, EC 2.3.1.168). Catalysed by 2-oxoisovalerate dehydrogenase E2 component (dihydrolipoyl transacylase): DBT.
  (9Z,12Z,15Z)-Octadecatrienoic acid <=> Phosphatidylcholine. Phosphatidylcholine + H2O <=> 1-Acyl-sn-glycero-3-phosphocholine + (9Z,12Z,15Z)-Octadecatrienoic acid (R07859, EC 3.1.1.4). Catalysed by secretory phospholipase A2: PLA2G12A (104487937), PLA2G2A (104489064), 104490181, PLA2G10 (104493091), PLA2G12B (104501180), PLA2G1B (104501674); phospholipase B1, membrane-associated: PLB1 (104498569); cytosolic phospholipase A2: PLA2G4B (104490921), 104491246, 104491247, 104493601, 104493602, PLA2G4F (104497939), 104498900, PLA2G4A (104501843), 104502198; calcium-independent phospholipase A2: PLA2G6 (104498318).
  Phosphatidylcholine <=> Phosphatidate. Phosphatidylcholine + H2O <=> Phosphatidate + Choline (R01310, EC 3.1.4.4). Catalysed by phospholipase D1/2: PLD1 (104494774); phospholipase D3/4: 104489051.
  Phosphatidylcholine <=> Phosphatidylserine. Phosphatidylcholine + L-Serine <=> Phosphatidylserine + Choline (R07377). Catalysed by phosphatidylserine synthase 1: PTDSS1 (104496545).
  Phenylpyruvate <=> 2-Hydroxyphenylacetate. Phenylpyruvate + Oxygen <=> 2-Hydroxyphenylacetate + CO2 (R01372, EC 1.13.11.27). Catalysed by 4-hydroxyphenylpyruvate dioxygenase: HPD.
  Phenylpyruvate <=> 2-Hydroxy-3-phenylpropenoate (R01378, EC 5.3.2.1). Catalysed by phenylpyruvate tautomerase: MIF (104488030).
  L-Phenylalanine <=> Phenylpyruvate. L-Phenylalanine + H2O + Oxygen <=> Phenylpyruvate + Ammonia + Hydrogen peroxide (R00689, EC 1.4.3.2). Catalysed by L-amino-acid oxidase: IL4I1.
  Phenylacetic acid <=> Phenylacetaldehyde. Phenylacetaldehyde + NAD+ + H2O <=> Phenylacetic acid + NADH + H+ (R02536, EC 1.2.1.5). Catalysed by aldehyde dehydrogenase (NAD(P)+): 104489261.
  Phenylacetic acid <=> Phenylacetaldehyde. Phenylacetaldehyde + NADP+ + H2O <=> Phenylacetic acid + NADPH + H+ (R02537, EC 1.2.1.5). Catalysed by aldehyde dehydrogenase (NAD(P)+): 104489261.
  3-Fumarylpyruvate <=> Fumarate + Pyruvate. 3-Fumarylpyruvate + H2O <=> Fumarate + Pyruvate (R01085, EC 3.7.1.5). Catalysed by acylpyruvate hydrolase: FAHD1 (104495212).
  L-Phenylalanine <=> Phenethylamine. L-Phenylalanine <=> Phenethylamine + CO2 (R00699, EC 4.1.1.28). Catalysed by aromatic-L-amino-acid/L-tryptophan decarboxylase: DDC.
  L-Phenylalanine <=> L-Tyrosine. Tetrahydrobiopterin + L-Phenylalanine + Oxygen <=> Dihydrobiopterin + L-Tyrosine + H2O (R01795, EC 1.14.16.1). Catalysed by phenylalanine-4-hydroxylase: PAH (104489201).
  L-Tyrosine + 3,4-Dihydroxy-L-phenylalanine <=> Dopaquinone. 3,4-Dihydroxy-L-phenylalanine + L-Tyrosine + Oxygen <=> Dopaquinone + 3,4-Dihydroxy-L-phenylalanine + H2O (R02078, EC 1.14.18.1). Catalysed by tyrosinase: TYR.
  3-(4-Hydroxyphenyl)pyruvate <=> 2-Hydroxy-3-(4-hydroxyphenyl)propenoate (R03342, EC 5.3.2.1). Catalysed by phenylpyruvate tautomerase: MIF.
  4-Hydroxyphenylacetaldehyde <=> 4-Hydroxyphenylacetate. 4-Hydroxyphenylacetaldehyde + NAD+ + H2O <=> 4-Hydroxyphenylacetate + NADH + H+ (R02695, EC 1.2.1.5). Catalysed by aldehyde dehydrogenase (NAD(P)+): 104489261.
  4-Hydroxyphenylacetaldehyde <=> 4-Hydroxyphenylacetate. 4-Hydroxyphenylacetaldehyde + NADP+ + H2O <=> 4-Hydroxyphenylacetate + NADPH + H+ (R02697, EC 1.2.1.5). Catalysed by aldehyde dehydrogenase (NAD(P)+): 104489261.
  cis-Aconitate <=> Itaconate. cis-Aconitate <=> Itaconate + CO2 (R02243, EC 4.1.1.6). Catalysed by aconitate decarboxylase: ACOD1 (104491115), 104500918.
  Citrate <=> beta-Citryl-L-glutamate. ATP + Citrate + L-Glutamate <=> ADP + Orthophosphate + beta-Citryl-L-glutamate (R10677, EC 6.3.1.17). Catalysed by beta-citrylglutamate/N-acetylaspartylglutamate synthase: 104488456.
  3-Phospho-D-glyceroyl phosphate <=> 2,3-Bisphospho-D-glycerate (R01662, EC 5.4.2.4). Catalysed by bisphosphoglycerate/phosphoglycerate mutase: BPGM.
  2,3-Bisphospho-D-glycerate <=> 3-Phospho-D-glycerate. 2,3-Bisphospho-D-glycerate + Protein histidine <=> 3-Phospho-D-glycerate + Protein N(tau)-phospho-L-histidine (R01516, EC 5.4.2.11). Catalysed by bisphosphoglycerate/phosphoglycerate mutase: BPGM.
  D-Ribulose 5-phosphate <=> D-Ribulose. ATP + D-Ribulose <=> ADP + D-Ribulose 5-phosphate (R01526, EC 2.7.1.47). Catalysed by D-ribulokinase: FGGY (104490442).
  GTP <=> GMP. GTP + H2O <=> GMP + Diphosphate (R00426, EC 3.6.1.9). Catalysed by ectonucleotide pyrophosphatase/phosphodiesterase family member 1/3: ENPP3, ENPP1.
  GMP <=> GDP. GDP + H2O <=> GMP + Orthophosphate (R00328, EC 3.6.1.5, 3.6.1.6). Catalysed by apyrase: ENTPD8, ENTPD1; ectonucleoside triphosphate diphosphohydrolase 5/6: ENTPD5 (104499841), ENTPD6 (104499851); soluble calcium-activated nucleotidase 1: CANT1 (104502337); ectonucleoside triphosphate diphosphohydrolase 4: ENTPD4 (104498167).
  GDP <=> GTP. GTP + H2O <=> GDP + Orthophosphate (R00335, EC 3.6.1.5). Catalysed by apyrase: ENTPD8, ENTPD1.
  GDP <=> GTP. GTP + Pyruvate <=> GDP + Phosphoenolpyruvate (R00430, EC 2.7.1.40). Catalysed by pyruvate kinase: 104499870.
  GTP <=> 3',5'-Cyclic GMP. GTP <=> 3',5'-Cyclic GMP + Diphosphate (R00434, EC 4.6.1.1, 4.6.1.2). Catalysed by adenylate cyclase 3: ADCY3 (104500202); adenylate cyclase 5: ADCY5 (104493718); adenylate cyclase 9: ADCY9 (104495892); guanylate cyclase soluble subunit alpha: GUCY1A1 (104488396), GUCY1A2 (104502309); guanylate cyclase soluble subunit beta: 104496864, GUCY1B1 (104499576); heat-stable enterotoxin receptor: GUCY2C (104498496); guanylate cyclase 2F: GUCY2F (104501457); atrial natriuretic peptide receptor 2: 104492009, 104495986.
  3',5'-Cyclic GMP <=> GMP. 3',5'-Cyclic GMP + H2O <=> GMP (R01234, EC 3.1.4.17, 3.1.4.35). Catalysed by cGMP-inhibited 3',5'-cyclic phosphodiesterase B: PDE3B (104498578); dual 3',5'-cyclic-AMP and -GMP phosphodiesterase 11: PDE11A (104488912); calcium/calmodulin-dependent 3',5'-cyclic nucleotide phosphodiesterase: PDE1C (104493298), 104498851; rod cGMP-specific 3',5'-cyclic phosphodiesterase subunit beta: PDE6B (104494263); retinal rod rhodopsin-sensitive cGMP 3',5'-cyclic phosphodiesterase subunit delta: PDE6D (104500046); retinal cone rhodopsin-sensitive cGMP 3',5'-cyclic phosphodiesterase subunit gamma: PDE6H (104490664); high affinity cGMP-specific 3',5'-cyclic phosphodiesterase 9: PDE9A (104495449); cGMP-specific 3',5'-cyclic phosphodiesterase: PDE5A (104498026); cAMP and cAMP-inhibited cGMP 3',5'-cyclic phosphodiesterase 10: PDE10A (104499189); cGMP-inhibited 3',5'-cyclic phosphodiesterase A: PDE3A (104491265).
  Guanine <=> GMP. GMP + Diphosphate <=> Guanine + 5-Phospho-alpha-D-ribose 1-diphosphate (R01229, EC 2.4.2.8). Catalysed by hypoxanthine phosphoribosyltransferase: 104489630, 104490249.
  Xanthine <=> Xanthosine 5'-phosphate. Xanthosine 5'-phosphate + Diphosphate <=> Xanthine + 5-Phospho-alpha-D-ribose 1-diphosphate (R02142, EC 2.4.2.8). Catalysed by hypoxanthine phosphoribosyltransferase: 104489630, 104490249.
  Xanthosine 5'-phosphate <=> Xanthosine. Xanthosine 5'-phosphate + H2O <=> Xanthosine + Orthophosphate (R02719, EC 3.1.3.5). Catalysed by 5'-nucleotidase: 104488139, 104491337, NT5C, NT5C2, 104499328, NT5M; 5'-nucleotidase: NT5E.
  Xanthosine <=> Xanthine. Xanthosine + Orthophosphate <=> Xanthine + alpha-D-Ribose 1-phosphate (R02297, EC 2.4.2.1). Catalysed by purine-nucleoside phosphorylase: PNP.
  1,7-Dimethylxanthine <=> 5-Acetylamino-6-formylamino-3-methyluracil (R07940, EC 2.3.1.5). Catalysed by arylamine N-acetyltransferase: 104502124, 104502125, 104502126.
  1,7-Dimethylxanthine <=> 1,7-Dimethyluric acid. 1,7-Dimethylxanthine + Oxygen + H2O <=> 1,7-Dimethyluric acid + Hydrogen peroxide (R07977, EC 1.17.3.2). Catalysed by xanthine dehydrogenase/oxidase: 104490383, XDH.
  dGTP <=> dGMP. dGTP + H2O <=> dGMP + Diphosphate (R01855, EC 3.6.1.-). Catalysed by XTP/dITP diphosphohydrolase: ITPA (104497138).
  Deoxyguanosine <=> dGMP. ATP + Deoxyguanosine <=> ADP + dGMP (R01967, EC 2.7.1.113). Catalysed by deoxycitidine/deoxyadenosine/deoxyguanosine kinase: DCK (104488305), 104493492.
  Deoxyguanosine <=> dGMP. dGMP + H2O <=> Deoxyguanosine + Orthophosphate (R01968, EC 3.1.3.5, 3.1.3.89). Catalysed by 5'-nucleotidase: 104488139, 104491337, NT5C, NT5C2, 104499328, NT5M; 5'-deoxynucleotidase: HDDC2 (104499401); 5'-nucleotidase: NT5E.
  Deoxyguanosine <=> Guanine. Deoxyguanosine + Orthophosphate <=> Guanine + 2-Deoxy-D-ribose 1-phosphate (R01969, EC 2.4.2.1). Catalysed by purine-nucleoside phosphorylase: PNP.
  Tetrahydrofolate <=> 10-Formyltetrahydrofolate. 10-Formyltetrahydrofolate + NADP+ + H2O <=> Tetrahydrofolate + CO2 + NADPH + H+ (R00941, EC 1.5.1.6). Catalysed by formyltetrahydrofolate dehydrogenase: ALDH1L2 (104499709).
  Tetrahydrofolate <=> Folinic acid. Folinic acid + L-Glutamate <=> Tetrahydrofolate + N-Formyl-L-glutamate (R03189, EC 2.1.2.5). Catalysed by glutamate formiminotransferase / formiminotetrahydrofolate cyclodeaminase: FTCD.
  Folinic acid <=> 5,10-Methenyltetrahydrofolate. ATP + Folinic acid + H+ <=> ADP + Orthophosphate + 5,10-Methenyltetrahydrofolate (R02301, EC 6.3.3.2). Catalysed by 5-formyltetrahydrofolate cyclo-ligase: MTHFS (104496980).
  5,10-Methenyltetrahydrofolate <=> 5-Formiminotetrahydrofolate. 5-Formiminotetrahydrofolate + H+ <=> 5,10-Methenyltetrahydrofolate + Ammonia (R02302, EC 4.3.1.4). Catalysed by glutamate formiminotransferase / formiminotetrahydrofolate cyclodeaminase: FTCD.
  Tetrahydrofolate <=> 10-Formyltetrahydrofolate. L-Methionyl-tRNA + 10-Formyltetrahydrofolate <=> Tetrahydrofolate + N-Formylmethionyl-tRNA (R03940, EC 2.1.2.9). Catalysed by methionyl-tRNA formyltransferase: MTFMT (104491070).
  Tetrahydrofolate <=> 5,10-Methenyltetrahydrofolate. 5'-Phosphoribosylglycinamide + 5,10-Methenyltetrahydrofolate + H2O <=> 5'-Phosphoribosyl-N-formylglycinamide + Tetrahydrofolate (R04326, EC 2.1.2.2). Catalysed by phosphoribosylamine--glycine ligase / phosphoribosylglycinamide formyltransferase / phosphoribosylformylglycinamidine cyclo-ligase: GART, 104489357.
  L-Methionine <=> 4-Methylthio-2-oxobutanoic acid. L-Methionine + H2O + Oxygen <=> 4-Methylthio-2-oxobutanoic acid + Ammonia + Hydrogen peroxide (R00648, EC 1.4.3.2). Catalysed by L-amino-acid oxidase: IL4I1.
  Methanethiol <=> Hydrogen sulfide. Methanethiol + Oxygen + H2O <=> Hydrogen sulfide + Formaldehyde + Hydrogen peroxide (R01851, EC 1.8.3.4). Catalysed by methanethiol oxidase: SELENBP1 (104497843).
  Thiosulfate <=> Sulfite. Thiosulfate + Cyanide ion <=> Sulfite + Thiocyanate (R01931, EC 2.8.1.1). Catalysed by thiosulfate/3-mercaptopyruvate sulfurtransferase: TST, MPST.
  ADP <=> AMP. ADP + H2O <=> AMP + Orthophosphate (R00122, EC 3.6.1.5). Catalysed by apyrase: ENTPD8, ENTPD1.
  AMP <=> Adenosine. ATP + Adenosine <=> ADP + AMP (R00185, EC 2.7.1.20). Catalysed by adenosine kinase: ADK (104496531).
  Adenosine <=> Adenine. Adenosine + Orthophosphate <=> Adenine + alpha-D-Ribose 1-phosphate (R01561, EC 2.4.2.1). Catalysed by purine-nucleoside phosphorylase: PNP; purine-nucleoside/S-methyl-5'-thioadenosine phosphorylase / adenosine deaminase: LACC1.
  AMP <=> Adenine. AMP + Diphosphate <=> Adenine + 5-Phospho-alpha-D-ribose 1-diphosphate (R00190, EC 2.4.2.7). Catalysed by adenine phosphoribosyltransferase: APRT (104497900).
  P1,P4-Bis(5'-adenosyl)tetraphosphate <=> ATP. P1,P4-Bis(5'-adenosyl)tetraphosphate + H2O <=> ATP + AMP (R00184, EC 3.6.1.17). Catalysed by bis(5'-nucleosidyl)-tetraphosphatase: NUDT2 (104500396).
  ATP <=> AMP. ATP + H2O <=> AMP + Diphosphate (R00087, EC 3.6.1.9). Catalysed by ectonucleotide pyrophosphatase/phosphodiesterase family member 1/3: ENPP3, ENPP1.
  ATP <=> 3',5'-Cyclic AMP. ATP <=> 3',5'-Cyclic AMP + Diphosphate (R00089, EC 4.6.1.1). Catalysed by adenylate cyclase 3: ADCY3; adenylate cyclase 5: ADCY5; adenylate cyclase 9: ADCY9.
  3',5'-Cyclic AMP <=> AMP. 3',5'-Cyclic AMP + H2O <=> AMP (R00191, EC 3.1.4.17, 3.1.4.53). Catalysed by cAMP-specific phosphodiesterase 4: 104498264, PDE4B (104498734), 104500799; cGMP-inhibited 3',5'-cyclic phosphodiesterase B: PDE3B; dual 3',5'-cyclic-AMP and -GMP phosphodiesterase 11: PDE11A; calcium/calmodulin-dependent 3',5'-cyclic nucleotide phosphodiesterase: PDE1C, 104498851; high affinity cAMP-specific 3',5'-cyclic phosphodiesterase 7: 104492089, PDE7A (104495222); high affinity cAMP-specific and IBMX-insensitive 3',5'-cyclic phosphodiesterase 8: PDE8A (104501922); cAMP and cAMP-inhibited cGMP 3',5'-cyclic phosphodiesterase 10: PDE10A; cGMP-inhibited 3',5'-cyclic phosphodiesterase A: PDE3A.
  dATP <=> dADP. dATP + Pyruvate <=> dADP + Phosphoenolpyruvate (R01138, EC 2.7.1.40). Catalysed by pyruvate kinase: 104499870.
  dADP <=> dAMP. ATP + dAMP <=> ADP + dADP (R01547, EC 2.7.4.3). Catalysed by adenylate kinase: AK8, AK2, AK4, AK7, AK1; adenylate kinase: AK6; adenylate/nucleoside-diphosphate kinase: AK9.
  dAMP <=> Deoxyadenosine. dAMP + H2O <=> Deoxyadenosine + Orthophosphate (R02088, EC 3.1.3.5, 3.1.3.89). Catalysed by 5'-nucleotidase: 104488139, 104491337, NT5C, NT5C2, 104499328, NT5M; 5'-deoxynucleotidase: HDDC2; 5'-nucleotidase: NT5E.
  Deoxyadenosine <=> Deoxyinosine. Deoxyadenosine + H2O <=> Deoxyinosine + Ammonia (R02556, EC 3.5.4.4). Catalysed by adenosine deaminase: ADA; adenosine deaminase CECR1: ADA2.
  Deoxyadenosine <=> Adenine. Deoxyadenosine + Orthophosphate <=> Adenine + 2-Deoxy-D-ribose 1-phosphate (R02557, EC 2.4.2.1). Catalysed by purine-nucleoside phosphorylase: PNP.
  dAMP <=> Deoxyadenosine. ATP + Deoxyadenosine <=> ADP + dAMP (R02089, EC 2.7.1.76). Catalysed by deoxycitidine/deoxyadenosine/deoxyguanosine kinase: DCK, 104493492.
  Hydrogen sulfide <=> S-Sulfanylglutathione. Hydrogen sulfide + Glutathione + Quinone <=> S-Sulfanylglutathione + Hydroquinone (R11929, EC 1.8.5.8). Catalysed by eukaryotic sulfide quinone oxidoreductase: SQOR (104488226).
  Cob(I)yrinate a,c diamide <=> Adenosyl cobyrinate a,c diamide. Cob(I)yrinate a,c diamide + ATP <=> Adenosyl cobyrinate a,c diamide + Triphosphate (R05220, EC 2.5.1.17). Catalysed by cob(I)alamin adenosyltransferase: MMAB.
  1-(5'-Phosphoribosyl)-5-amino-4-imidazolecarboxamide <=> 5-Amino-4-imidazolecarboxyamide. 1-(5'-Phosphoribosyl)-5-amino-4-imidazolecarboxamide + Diphosphate <=> 5-Amino-4-imidazolecarboxyamide + 5-Phospho-alpha-D-ribose 1-diphosphate (R04378, EC 2.4.2.7). Catalysed by adenine phosphoribosyltransferase: APRT.
  Hypoxanthine <=> Deoxyinosine. Deoxyinosine + Orthophosphate <=> Hypoxanthine + 2-Deoxy-D-ribose 1-phosphate (R02748, EC 2.4.2.1). Catalysed by purine-nucleoside phosphorylase: PNP.
  IMP <=> Hypoxanthine. IMP + Diphosphate <=> Hypoxanthine + 5-Phospho-alpha-D-ribose 1-diphosphate (R01132, EC 2.4.2.8). Catalysed by hypoxanthine phosphoribosyltransferase: 104489630, 104490249.
  IMP <=> GMP. IMP + Ammonia + NADP+ <=> GMP + NADPH + H+ (R01134, EC 1.7.1.7). Catalysed by GMP reductase: GMPR (104493714).
  Dimethylallyl diphosphate <=> tRNA containing 6-isopentenyladenosine. Dimethylallyl diphosphate + tRNA adenine <=> Diphosphate + tRNA containing 6-isopentenyladenosine (R01122, EC 2.5.1.75). Catalysed by tRNA dimethylallyltransferase: TRIT1 (104493791).
  3-Methyl-2-oxobutanoic acid <=> [Dihydrolipoyllysine-residue (2-methylpropanoyl)transferase] S-(2-methylpropanoyl)dihydrolipoyllysine. 3-Methyl-2-oxobutanoic acid + Enzyme N6-(lipoyl)lysine <=> [Dihydrolipoyllysine-residue (2-methylpropanoyl)transferase] S-(2-methylpropanoyl)dihydrolipoyllysine + CO2 (R01701, EC 1.2.4.4). Catalysed by 2-oxoisovalerate dehydrogenase E1 component subunit beta: BCKDHB.
  2-Oxobutanoate <=> 2-(alpha-Hydroxypropyl)thiamine diphosphate. 2-Oxobutanoate + Thiamin diphosphate <=> 2-(alpha-Hydroxypropyl)thiamine diphosphate + CO2 (R10996, EC 1.2.4.4). Catalysed by 2-oxoisovalerate dehydrogenase E1 component subunit beta: BCKDHB.
  2-(alpha-Hydroxypropyl)thiamine diphosphate <=> Enzyme N6-(S-propyldihydrolipoyl)lysine. 2-(alpha-Hydroxypropyl)thiamine diphosphate + Enzyme N6-(lipoyl)lysine <=> Enzyme N6-(S-propyldihydrolipoyl)lysine + Thiamin diphosphate (R10997, EC 1.2.4.4). Catalysed by 2-oxoisovalerate dehydrogenase E1 component subunit beta: BCKDHB.
  (S)-3-Methyl-2-oxopentanoic acid <=> [Dihydrolipoyllysine-residue (2-methylpropanoyl)transferase] S-(2-methylbutanoyl)dihydrolipoyllysine. (S)-3-Methyl-2-oxopentanoic acid + Enzyme N6-(lipoyl)lysine <=> [Dihydrolipoyllysine-residue (2-methylpropanoyl)transferase] S-(2-methylbutanoyl)dihydrolipoyllysine + CO2 (R04225, EC 1.2.4.4). Catalysed by 2-oxoisovalerate dehydrogenase E1 component subunit beta: BCKDHB.
  (S)-2-Methylbutanoyl-CoA <=> [Dihydrolipoyllysine-residue (2-methylpropanoyl)transferase] S-(2-methylbutanoyl)dihydrolipoyllysine. (S)-2-Methylbutanoyl-CoA + Enzyme N6-(dihydrolipoyl)lysine <=> CoA + [Dihydrolipoyllysine-residue (2-methylpropanoyl)transferase] S-(2-methylbutanoyl)dihydrolipoyllysine (R03174, EC 2.3.1.168). Catalysed by 2-oxoisovalerate dehydrogenase E2 component (dihydrolipoyl transacylase): DBT.
  D-Fructose <=> D-Fructose 6-phosphate. ATP + D-Fructose <=> ADP + D-Fructose 6-phosphate (R00760, EC 2.7.1.1). Catalysed by hexokinase: HK2, HKDC1, HK1.
  D-Fructose 1-phosphate <=> Glycerone phosphate. D-Fructose 1-phosphate <=> Glycerone phosphate + D-Glyceraldehyde (R02568, EC 4.1.2.13). Catalysed by fructose-bisphosphate aldolase, class I: ALDOB.
  alpha-D-Glucose <=> beta-D-Glucose (R01602, EC 5.1.3.3). Catalysed by aldose 1-epimerase: GALM.
  beta-D-Glucose <=> beta-D-Glucose 6-phosphate. ATP + beta-D-Glucose <=> ADP + beta-D-Glucose 6-phosphate (R01600, EC 2.7.1.1). Catalysed by hexokinase: HK2, HKDC1, HK1.
  alpha-D-Glucose <=> Dextrin. Dextrin + H2O <=> D-Glucose + Dextrin (R01791, EC 3.2.1.3). Catalysed by maltase-glucoamylase: 104500091.
  alpha-D-Glucose 6-phosphate <=> alpha-D-Glucose. alpha-D-Glucose 6-phosphate + H2O <=> alpha-D-Glucose + Orthophosphate (R01788, EC 3.1.3.9). Catalysed by glucose-6-phosphatase: 104499081, G6PC2 (104499685).
  (Man)1 (Ser/Thr)1 <=> (GlcNAc)1 (Man)1 (Ser/Thr)1. UDP-N-acetyl-D-glucosamine + G13027 <=> UDP + G13026 (R07619, EC 2.4.1.-). Catalysed by beta-1,2-N-acetylglucosaminyltransferase: POMGNT1 (104495913).
  CTP <=> CMP. CTP + H2O <=> CMP + Diphosphate (R00515, EC 3.6.1.9, 3.6.1.-). Catalysed by ectonucleotide pyrophosphatase/phosphodiesterase family member 1/3: ENPP3, ENPP1; putative bifunctional nucleoside triphosphate pyrophosphatase / methyltransferase: 104488289.
  CMP <=> Cytidine. CMP + H2O <=> Cytidine + Orthophosphate (R00511, EC 3.1.3.5, 3.1.3.91). Catalysed by 5'-nucleotidase: 104488139, 104491337, NT5C, NT5C2, 104499328, NT5M; 5'-nucleotidase: NT5E; 7-methylguanosine nucleotidase: NT5C3A (104499635), 104501615.
  Malonate <=> Malonyl-CoA. ATP + Malonate + CoA <=> AMP + Diphosphate + Malonyl-CoA (R12300, EC 6.2.1.76, 6.2.1.-). Catalysed by malonyl-CoA/methylmalonyl-CoA synthetase: 104497493.
  Uracil <=> Pseudouridine 5'-phosphate. Uracil + D-Ribose 5-phosphate <=> Pseudouridine 5'-phosphate + H2O (R01055, EC 4.2.1.70). Catalysed by pseudouridylate synthase / pseudouridine kinase: 104500431.
  CMP <=> Cytidine. ATP + Cytidine <=> ADP + CMP (R00513, EC 2.7.1.48). Catalysed by uridine kinase: 104490125, 104490690, 104494508, UCK1 (104495544).
  CMP <=> Cytidine. UTP + Cytidine <=> UDP + CMP (R00516). Catalysed by uridine kinase: 104490125, 104490690, 104494508, UCK1.
  CMP <=> Cytidine. GTP + Cytidine <=> GDP + CMP (R00517, EC 2.7.1.48). Catalysed by uridine kinase: 104490125, 104490690, 104494508, UCK1.
  CMP <=> Cytidine. dATP + Cytidine <=> dADP + CMP (R01548). Catalysed by uridine kinase: 104490125, 104490690, 104494508, UCK1.
  CMP <=> Cytidine. dGTP + Cytidine <=> dGDP + CMP (R02091). Catalysed by uridine kinase: 104490125, 104490690, 104494508, UCK1.
  CMP <=> Cytidine. dCTP + Cytidine <=> dCDP + CMP (R02371). Catalysed by uridine kinase: 104490125, 104490690, 104494508, UCK1.
  CMP <=> Cytidine. dUTP + Cytidine <=> dUDP + CMP (R02372). Catalysed by uridine kinase: 104490125, 104490690, 104494508, UCK1.
  CTP <=> CDP. CTP + H2O <=> CDP + Orthophosphate (R00569, EC 3.6.1.5). Catalysed by apyrase: ENTPD8, ENTPD1.
  CDP <=> CMP. ATP + CMP <=> ADP + CDP (R00512, EC 2.7.4.14). Catalysed by UMP-CMP kinase: CMPK1; UMP-CMP kinase 2, mitochondrial: CMPK2.
  CDP <=> CMP. CDP + H2O <=> CMP + Orthophosphate (R00514, EC 3.6.1.5). Catalysed by apyrase: ENTPD8, ENTPD1.
  UTP <=> UDP. UTP + H2O <=> UDP + Orthophosphate (R00159, EC 3.6.1.5). Catalysed by apyrase: ENTPD8, ENTPD1.
  dUDP <=> dUMP. ATP + dUMP <=> ADP + dUDP (R02098, EC 2.7.4.9). Catalysed by dTMP kinase: DTYMK.
  dUMP <=> dCMP. dCMP + H2O <=> dUMP + Ammonia (R01663, EC 3.5.4.12). Catalysed by dCMP deaminase: DCTD (104493028).
  L-Lysine + Biotin <=> Biocytin. Biocytin + H2O <=> Biotin + L-Lysine (R01077, EC 3.5.1.12). Catalysed by biotinidase: BTD (104493186).
  D-Proline <=> 1-Pyrroline-2-carboxylate. D-Proline + Oxygen <=> 1-Pyrroline-2-carboxylate + Hydrogen peroxide (R02894, EC 1.4.3.3). Catalysed by D-amino-acid oxidase: DAO.
  Cadaverine <=> 5-Aminopentanal. Cadaverine + H2O + Oxygen <=> 5-Aminopentanal + Ammonia + Hydrogen peroxide (R06740, EC 1.4.3.21). Catalysed by primary-amine oxidase: 104495550.
  L-Serine <=> D-Serine (R00589, EC 5.1.1.18). Catalysed by serine racemase: SRR (104501206).
  L-Serine <=> L-Cysteine. L-Serine + Hydrogen sulfide <=> L-Cysteine + H2O (R00891, EC 4.2.1.22). Catalysed by cystathionine beta-synthase: 104489715, 104489726.
  L-Serine <=> 5,10-Methylenetetrahydromethanopterin. L-Serine + 5,6,7,8-Tetrahydromethanopterin <=> 5,10-Methylenetetrahydromethanopterin + Glycine + H2O (R09099, EC 2.1.2.1). Catalysed by glycine hydroxymethyltransferase: SHMT1.
  Chitin <=> N-Acetyl-D-glucosamine. Chitin + H2O <=> N-Acetyl-D-glucosamine + Chitin (R01206, EC 3.2.1.14). Catalysed by chitinase: CHIA (104498409).
  Chitin <=> Chitobiose. Chitin + H2O <=> Chitobiose + Chitin (R02334, EC 3.2.1.14). Catalysed by chitinase: CHIA.
  Chitobiose <=> N-Acetyl-D-glucosamine. Chitobiose + H2O <=> 2 N-Acetyl-D-glucosamine (R00022, EC 3.2.1.52). Catalysed by hexosaminidase: HEXB, HEXA.
  Uroporphyrinogen I <=> Coproporphyrinogen I. Uroporphyrinogen I <=> Coproporphyrinogen I + 4 CO2 (R04972, EC 4.1.1.37). Catalysed by uroporphyrinogen decarboxylase: UROD.
  Heme <=> Biliverdin. Heme + 3 [Reduced NADPH---hemoprotein reductase] + 3 Oxygen <=> Biliverdin + CO + Fe2+ + 3 [Oxidized NADPH---hemoprotein reductase] + 3 H2O (R00311, EC 1.14.14.18). Catalysed by heme oxygenase 1: HMOX1 (104495099); heme oxygenase 2: HMOX2 (104489415).
  Heme <=> Cytochrome c. Cytochrome c <=> Apocytochrome c + Heme (R02480, EC 4.4.1.17). Catalysed by cytochrome c heme-lyase: 104500958.
  Heme <=> Heme O. Heme + H2O + trans,trans-Farnesyl diphosphate <=> Heme O + Diphosphate (R07411, EC 2.5.1.141). Catalysed by heme o synthase: 104492852.
  Heme O <=> Heme A. Heme O + H2O + 2 Acceptor <=> Heme A + 2 Reduced acceptor (R07412, EC 1.17.99.9). Catalysed by heme a synthase: COX15 (104495287).
  L-Proline <=> Hydroxyproline. L-Proline + 2-Oxoglutarate + Oxygen <=> Hydroxyproline + Succinate + CO2 (R01252, EC 1.14.11.2). Catalysed by prolyl 4-hydroxylase: P4HA2 (104494142), P4HA1 (104501822).
  Hydroxyproline <=> L-1-Pyrroline-3-hydroxy-5-carboxylate. Hydroxyproline + NAD+ <=> L-1-Pyrroline-3-hydroxy-5-carboxylate + NADH + H+ (R03291, EC 1.5.1.2). Catalysed by pyrroline-5-carboxylate reductase: 104500576, PYCR3.
  Hydroxyproline <=> L-1-Pyrroline-3-hydroxy-5-carboxylate. Hydroxyproline + NADP+ <=> L-1-Pyrroline-3-hydroxy-5-carboxylate + NADPH + H+ (R03293, EC 1.5.1.2). Catalysed by pyrroline-5-carboxylate reductase: 104500576, PYCR3.
  alpha-D-Ribose 1-phosphate <=> D-Ribose 5-phosphate (R01057, EC 5.4.2.2, 5.4.2.7). Catalysed by phosphoglucomutase: PGM1; phosphoglucomutase / phosphopentomutase: PGM2.
  UMP <=> UTP. UTP + H2O <=> UMP + Diphosphate (R00662, EC 3.6.1.9, 3.6.1.-). Catalysed by ectonucleotide pyrophosphatase/phosphodiesterase family member 1/3: ENPP3, ENPP1; putative bifunctional nucleoside triphosphate pyrophosphatase / methyltransferase: 104488289.
  UMP <=> Uridine. UMP + H2O <=> Uridine + Orthophosphate (R00963, EC 3.1.3.5). Catalysed by 5'-nucleotidase: 104488139, 104491337, NT5C, NT5C2, 104499328, NT5M; 5'-nucleotidase: NT5E.
  UMP <=> Uridine. UTP + Uridine <=> UDP + UMP (R00967). Catalysed by uridine kinase: 104490125, 104490690, 104494508, UCK1.
  UMP <=> Uridine. GTP + Uridine <=> GDP + UMP (R00968, EC 2.7.1.48). Catalysed by uridine kinase: 104490125, 104490690, 104494508, UCK1.
  UMP <=> Uridine. ITP + Uridine <=> IDP + UMP (R00970). Catalysed by uridine kinase: 104490125, 104490690, 104494508, UCK1.
  UMP <=> Uridine. dGTP + Uridine <=> dGDP + UMP (R01880). Catalysed by uridine kinase: 104490125, 104490690, 104494508, UCK1.
  UMP <=> Uridine. dTTP + Uridine <=> dTDP + UMP (R02097). Catalysed by uridine kinase: 104490125, 104490690, 104494508, UCK1.
  UMP <=> Uridine. dCTP + Uridine <=> dCDP + UMP (R02327). Catalysed by uridine kinase: 104490125, 104490690, 104494508, UCK1.
  UMP <=> Uridine. dUTP + Uridine <=> dUDP + UMP (R02332). Catalysed by uridine kinase: 104490125, 104490690, 104494508, UCK1.
  Riboflavin <=> FMN. FMN + H2O <=> Riboflavin + Orthophosphate (R00548, EC 3.1.3.2). Catalysed by low molecular weight phosphotyrosine protein phosphatase: 104489935, ACP1; lysosomal acid phosphatase: ACP2 (104495990).
  FAD <=> FMN. FAD + H2O <=> AMP + FMN (R00160, EC 3.6.1.9). Catalysed by ectonucleotide pyrophosphatase/phosphodiesterase family member 1/3: ENPP3, ENPP1.
  Thiamin diphosphate <=> Thiamin monophosphate. Thiamin diphosphate + H2O <=> Thiamin monophosphate + Orthophosphate (R00615, EC 3.6.1.15). Catalysed by nucleoside-triphosphatase: NTPCR.
  Thiamin diphosphate <=> Thiamin triphosphate. Thiamin diphosphate + ADP <=> Thiamin triphosphate + AMP (R11319, EC 2.7.4.3). Catalysed by adenylate kinase: AK8, AK2, AK4, AK7, AK1.
  1-Phosphatidyl-D-myo-inositol <=> Inositol 1-phosphate. 1-Phosphatidyl-D-myo-inositol + H2O <=> Inositol 1-phosphate + 1,2-Diacyl-sn-glycerol (R03332, EC 3.1.4.11). Catalysed by phosphatidylinositol phospholipase C, gamma-1: PLCG1, 104494933; phosphatidylinositol phospholipase C, delta: PLCD1, PLCD4; phosphatidylinositol phospholipase C, beta: PLCB4, PLCB1, PLCB2; phosphatidylinositol phospholipase C, gamma-2: PLCG2; phosphatidylinositol phospholipase C, epsilon: PLCE1; phosphatidylinositol phospholipase C, zeta: 104498908; phosphatidylinositol phospholipase C, eta: PLCH2, PLCH1.
  Inositol 1-phosphate <=> myo-Inositol. Inositol 1-phosphate + H2O <=> myo-Inositol + Orthophosphate (R01185, EC 3.1.3.25). Catalysed by myo-inositol-1(or 4)-monophosphatase: IMPA1, IMPA2.
  1-Phosphatidyl-D-myo-inositol <=> 1-Phosphatidyl-1D-myo-inositol 3-phosphate. ATP + 1-Phosphatidyl-D-myo-inositol <=> ADP + 1-Phosphatidyl-1D-myo-inositol 3-phosphate (R03362, EC 2.7.1.137, 2.7.1.154). Catalysed by phosphatidylinositol 3-kinase: PIK3C3 (104490099); phosphatidylinositol-4-phosphate 3-kinase: PIK3C2A (104498699).
